# Caprolactam degradation - Serratia sp. B1
KEGG pathway serb00930
Organism: Serratia sp. B1 (Prokaryotes > Bacteria > Enterobacteria > Serratia)
Derived from the reference map by orthology, which does not show that the pathway is active here.
Only part of this genome's gene assignments is listed here.
Class: Metabolism > Xenobiotics biodegradation and metabolism

Reactions
- 5-Carboxy-2-pentenoyl-CoA => (3S)-3-Hydroxyadipyl-CoA. 5-Carboxy-2-pentenoyl-CoA + H2O <=> (3S)-3-Hydroxyadipyl-CoA (R06942, EC 4.2.1.17). Catalysed by 3-hydroxyacyl-CoA dehydrogenase / enoyl-CoA hydratase / 3-hydroxybutyryl-CoA epimerase / enoyl-CoA isomerase: fadB (QEP77_21910).
- (3S)-3-Hydroxyadipyl-CoA => 3-Oxoadipyl-CoA. (3S)-3-Hydroxyadipyl-CoA + NAD+ <=> 3-Oxoadipyl-CoA + NADH + H+ (R06941, EC 1.1.1.35). Catalysed by 3-hydroxyacyl-CoA dehydrogenase / enoyl-CoA hydratase / 3-hydroxybutyryl-CoA epimerase / enoyl-CoA isomerase: fadB.
